m9-EX_T4hcinnm_e:4.04Context_Model (extrevaro/e-merlin): Glyoxylate and dicarboxylate metabolism
Organism: Pseudomonas putida KT2440
3 reactions and 5 genes.
The model file names no subsystems; reactions are grouped by the subsystem or pathway that their identifiers have in BiGG, VMH, KEGG or MetaCyc, so a group may be only a fragment of its pathway.

- Glycolate C2H3O3 + O2 -> Glyoxylate + Hydrogen peroxide in the cytosol. Glycolate oxidase (EC 1.1.3.15), encoded by PP_3745 and PP_3746 and PP_3747.
- Glycine + H2O + O2 -> Glyoxylate + Hydrogen peroxide + Ammonium in the cytosol. Glycine oxidase (EC 1.4.3.19, 1.4.3.3), encoded by PP_0612.
- (R)-3-Hydroxybutyryl-CoA <-> Crotonoyl-CoA + H2O in the cytosol. (3R)-3-Hydroxybutanoyl-CoA hydro-lyase (EC 4.2.1.55), encoded by PP_4817.

Genes: PP_3745, PP_3746, PP_3747, PP_0612, PP_4817